Carbon metabolism - Nocardia nova
KEGG pathway nno01200
Organism: Nocardia nova (Prokaryotes > Bacteria > Actinomycetota > Nocardia)
The steps and any description are KEGG's general ones. This genome's genes are matched to them by orthology.
Class: Pathway map

[Reductive pentose phosphate cycle (Calvin cycle) (module M00165, complete in this genome)]
1. CO2 + D-Ribulose 1,5-bisphosphate => 3-Phospho-D-glycerate. D-Ribulose 1,5-bisphosphate + CO2 + H2O <=> 2 3-Phospho-D-glycerate (R00024, EC 4.1.1.39). Catalysed by ribulose-bisphosphate carboxylase large chain: rbcL (NONO_c39830); ribulose-bisphosphate carboxylase small chain: rbcS (NONO_c39820).
2. 3-Phospho-D-glycerate <=> 3-Phospho-D-glyceroyl phosphate. ATP + 3-Phospho-D-glycerate <=> ADP + 3-Phospho-D-glyceroyl phosphate (R01512, EC 2.7.2.3). Catalysed by phosphoglycerate kinase: pgk (NONO_c44800).
3. 3-Phospho-D-glyceroyl phosphate <=> D-Glyceraldehyde 3-phosphate. D-Glyceraldehyde 3-phosphate + Orthophosphate + NAD+ <=> 3-Phospho-D-glyceroyl phosphate + NADH + H+ (R01061, EC 1.2.1.12). Catalysed by glyceraldehyde 3-phosphate dehydrogenase (phosphorylating): gapA (NONO_c44810), NONO_c48190.
4. D-Glyceraldehyde 3-phosphate <=> Glycerone phosphate (R01015, EC 5.3.1.1). Catalysed by triosephosphate isomerase (TIM): tpiA (NONO_c44790).
5. D-Glyceraldehyde 3-phosphate + Glycerone phosphate <=> D-Fructose 1,6-bisphosphate. D-Fructose 1,6-bisphosphate <=> Glycerone phosphate + D-Glyceraldehyde 3-phosphate (R01068, EC 4.1.2.13). Catalysed by fructose-bisphosphate aldolase, class II: fba (NONO_c72500).
6. D-Fructose 1,6-bisphosphate => D-Fructose 6-phosphate. D-Fructose 1,6-bisphosphate + H2O <=> D-Fructose 6-phosphate + Orthophosphate (R00762, EC 3.1.3.11). Catalysed by fructose-1,6-bisphosphatase II: glpX (NONO_c65370).
7. D-Fructose 6-phosphate + D-Glyceraldehyde 3-phosphate <=> D-Erythrose 4-phosphate + D-Xylulose 5-phosphate (R01067, EC 2.2.1.1). Catalysed by transketolase: tkt (NONO_c44500).
8. D-Erythrose 4-phosphate + Glycerone phosphate => Sedoheptulose 1,7-bisphosphate. Sedoheptulose 1,7-bisphosphate <=> Glycerone phosphate + D-Erythrose 4-phosphate (R01829, EC 4.1.2.13). Catalysed by fructose-bisphosphate aldolase, class II: fba.
9. From the product of step 7: D-Erythrose 4-phosphate + D-Fructose 6-phosphate <=> Sedoheptulose 7-phosphate + D-Glyceraldehyde 3-phosphate. Sedoheptulose 7-phosphate + D-Glyceraldehyde 3-phosphate <=> D-Erythrose 4-phosphate + D-Fructose 6-phosphate (R08575, EC 2.2.1.2). Catalysed by transaldolase: tal (NONO_c44510).
10. From the product of step 8: Sedoheptulose 1,7-bisphosphate => Sedoheptulose 7-phosphate. Reaction R01845. No gene is listed for this step.
11. Sedoheptulose 7-phosphate + D-Glyceraldehyde 3-phosphate <=> D-Ribose 5-phosphate + D-Xylulose 5-phosphate (R01641, EC 2.2.1.1). Catalysed by transketolase: tkt.
12. D-Ribose 5-phosphate <=> D-Ribulose 5-phosphate (R01056, EC 5.3.1.6). Catalysed by ribose 5-phosphate isomerase B: rpiB (NONO_c61120).
13. From the product of step 11: D-Xylulose 5-phosphate <=> D-Ribulose 5-phosphate. D-Ribulose 5-phosphate <=> D-Xylulose 5-phosphate (R01529, EC 5.1.3.1). Catalysed by ribulose-phosphate 3-epimerase: rpe (NONO_c45010).
14. D-Ribulose 5-phosphate => D-Ribulose 1,5-bisphosphate. ATP + D-Ribulose 5-phosphate <=> ADP + D-Ribulose 1,5-bisphosphate (R01523, EC 2.7.1.19). Catalysed by phosphoribulokinase: prk (NONO_c39790).

[Pentose phosphate pathway (Pentose phosphate cycle) (module M00004, complete in this genome)]
1. beta-D-Glucose 6-phosphate => D-Glucono-1,5-lactone 6-phosphate. beta-D-Glucose 6-phosphate + NADP+ <=> D-Glucono-1,5-lactone 6-phosphate + NADPH + H+ (R02736, EC 1.1.1.363, 1.1.1.49). Catalysed by glucose-6-phosphate 1-dehydrogenase: zwf (NONO_c44520). Alternatively: beta-D-Glucose 6-phosphate + NAD+ <=> D-Glucono-1,5-lactone 6-phosphate + NADH + H+ (R10907, EC 1.1.1.363). Catalysed by glucose-6-phosphate 1-dehydrogenase: zwf.
2. D-Glucono-1,5-lactone 6-phosphate => 6-Phospho-D-gluconate. D-Glucono-1,5-lactone 6-phosphate + H2O <=> 6-Phospho-D-gluconate (R02035, EC 3.1.1.31). Catalysed by 6-phosphogluconolactonase: pgl (NONO_c44540).
3. 6-Phospho-D-gluconate => D-Ribulose 5-phosphate. 6-Phospho-D-gluconate + NADP+ <=> D-Ribulose 5-phosphate + CO2 + NADPH + H+ (R01528, EC 1.1.1.44). Catalysed by 6-phosphogluconate dehydrogenase: gnd (NONO_c31290), NONO_c74030. Alternatively: 6-Phospho-D-gluconate + NAD+ <=> D-Ribulose 5-phosphate + CO2 + NADH + H+ (R10221, EC 1.1.1.343). Catalysed by 6-phosphogluconate dehydrogenase: gnd, NONO_c74030.
4. D-Ribulose 5-phosphate <=> D-Xylulose 5-phosphate. Reaction R01529 (rpe), as in step 13 of module M00165.
5. From the product of step 3: D-Ribulose 5-phosphate <=> D-Ribose 5-phosphate. Reaction R01056 (rpiB), as in step 12 of module M00165.
6. D-Ribose 5-phosphate + D-Xylulose 5-phosphate <=> Sedoheptulose 7-phosphate + D-Glyceraldehyde 3-phosphate. Reaction R01641 (tkt), as in step 11 of module M00165.
7. Sedoheptulose 7-phosphate + D-Glyceraldehyde 3-phosphate <=> D-Erythrose 4-phosphate + D-Fructose 6-phosphate. Reaction R08575 (tal), as in step 9 of module M00165.
8. D-Erythrose 4-phosphate + D-Xylulose 5-phosphate <=> D-Fructose 6-phosphate + D-Glyceraldehyde 3-phosphate. Reaction R01067 (tkt), as in step 7 of module M00165.
9. D-Fructose 6-phosphate <=> alpha-D-Glucose 6-phosphate. alpha-D-Glucose 6-phosphate <=> D-Fructose 6-phosphate (R13199, EC 5.3.1.9). Catalysed by glucose-6-phosphate isomerase: pgi1 (NONO_c31280), pgi2 (NONO_c68070).
10. alpha-D-Glucose 6-phosphate <=> beta-D-Glucose 6-phosphate (R02739, EC 5.3.1.9). Catalysed by glucose-6-phosphate isomerase: pgi1, pgi2.

[Glycolysis (Embden-Meyerhof pathway), glucose => pyruvate (module M00001, complete in this genome)]
1. alpha-D-Glucose => alpha-D-Glucose 6-phosphate. ATP + alpha-D-Glucose <=> ADP + alpha-D-Glucose 6-phosphate (R01786, EC 2.7.1.2). Catalysed by glucokinase: NONO_c15880; glucokinase: NONO_c23380, NONO_c70600, NONO_c71030. Alternatively: Polyphosphate + alpha-D-Glucose <=> Polyphosphate + alpha-D-Glucose 6-phosphate (R02189, EC 2.7.1.63). Catalysed by polyphosphate glucokinase: ppgK (NONO_c53110).
2. alpha-D-Glucose 6-phosphate <=> D-Fructose 6-phosphate. Reaction R13199 (pgi1, pgi2), as in step 9 of module M00004.
3. D-Fructose 6-phosphate => D-Fructose 1,6-bisphosphate. ATP + D-Fructose 6-phosphate <=> ADP + D-Fructose 1,6-bisphosphate (R00756, EC 2.7.1.11). Catalysed by 6-phosphofructokinase 2: NONO_c48820; ATP-dependent phosphofructokinase / diphosphate-dependent phosphofructokinase: pfkA (NONO_c57290).
4. D-Fructose 1,6-bisphosphate <=> Glycerone phosphate + D-Glyceraldehyde 3-phosphate. Reaction R01068 (fba), as in step 5 of module M00165.
5. Glycerone phosphate <=> D-Glyceraldehyde 3-phosphate. Reaction R01015 (tpiA), as in step 4 of module M00165.
6. D-Glyceraldehyde 3-phosphate <=> 3-Phospho-D-glyceroyl phosphate. Reaction R01061 (gapA, NONO_c48190), as in step 3 of module M00165.
7. 3-Phospho-D-glyceroyl phosphate <=> 3-Phospho-D-glycerate. Reaction R01512 (pgk), as in step 2 of module M00165.
8. 3-Phospho-D-glycerate <=> 2-Phospho-D-glycerate. 2-Phospho-D-glycerate <=> 3-Phospho-D-glycerate (R01518, EC 5.4.2.11). Catalysed by 2,3-bisphosphoglycerate-dependent phosphoglycerate mutase: gpmA (NONO_c70530).
9. 2-Phospho-D-glycerate <=> Phosphoenolpyruvate. 2-Phospho-D-glycerate <=> Phosphoenolpyruvate + H2O (R00658, EC 4.2.1.11). Catalysed by enolase 1/2/3: eno1 (NONO_c46060), eno2 (NONO_c49610), eno (NONO_c66150).
10. Phosphoenolpyruvate => Pyruvate. ATP + Pyruvate <=> ADP + Phosphoenolpyruvate (R00200, EC 2.7.1.40). Catalysed by pyruvate kinase: pyk (NONO_c24540).

[Citrate cycle (TCA cycle, Krebs cycle) (module M00009, complete in this genome)]
1. Acetyl-CoA + Oxaloacetate <=> Citrate. Citrate + CoA <=> Acetyl-CoA + H2O + Oxaloacetate (R00351, EC 2.3.3.1, 2.3.3.5). Catalysed by citrate synthase: gltA (NONO_c07130), NONO_c07160, NONO_c22690, prpC1 (NONO_c35980), prpC2 (NONO_c62590).
2. Citrate => Isocitrate. Citrate <=> cis-Aconitate + H2O (R01325, EC 4.2.1.3). Catalysed by aconitate hydratase: acnA (NONO_c41350), NONO_c43680. Then: Isocitrate <=> cis-Aconitate + H2O (R01900, EC 4.2.1.3). Catalysed by aconitate hydratase: acnA, NONO_c43680. Alternatively: Citrate <=> Isocitrate (R01324, EC 4.2.1.3). Catalysed by aconitate hydratase: acnA, NONO_c43680.
3. Isocitrate => 2-Oxoglutarate. Isocitrate + NADP+ <=> Oxalosuccinate + NADPH + H+ (R01899, EC 1.1.1.42). Catalysed by isocitrate dehydrogenase: icd (NONO_c10640). Then: Oxalosuccinate <=> 2-Oxoglutarate + CO2 (R00268, EC 1.1.1.42). Catalysed by isocitrate dehydrogenase: icd. Alternatively: Isocitrate + NADP+ <=> 2-Oxoglutarate + CO2 + NADPH + H+ (R00267, EC 1.1.1.42). Catalysed by isocitrate dehydrogenase: icd.
4. 2-Oxoglutarate + Enzyme N6-(lipoyl)lysine => [Dihydrolipoyllysine-residue succinyltransferase] S-succinyldihydrolipoyllysine. 2-Oxoglutarate + Thiamin diphosphate <=> 3-Carboxy-1-hydroxypropyl-ThPP + CO2 (R00621, EC 1.2.4.2). Catalysed by multifunctional 2-oxoglutarate metabolism enzyme: kgd (NONO_c63870). Then: 3-Carboxy-1-hydroxypropyl-ThPP + Enzyme N6-(lipoyl)lysine <=> [Dihydrolipoyllysine-residue succinyltransferase] S-succinyldihydrolipoyllysine + Thiamin diphosphate (R03316, EC 1.2.4.2). Catalysed by multifunctional 2-oxoglutarate metabolism enzyme: kgd. Alternatively: 2-Oxoglutarate + Enzyme N6-(lipoyl)lysine <=> [Dihydrolipoyllysine-residue succinyltransferase] S-succinyldihydrolipoyllysine + CO2 (R01700, EC 1.2.4.2). Catalysed by multifunctional 2-oxoglutarate metabolism enzyme: kgd.
5. [Dihydrolipoyllysine-residue succinyltransferase] S-succinyldihydrolipoyllysine => Succinyl-CoA + Enzyme N6-(dihydrolipoyl)lysine. Succinyl-CoA + Enzyme N6-(dihydrolipoyl)lysine <=> CoA + [Dihydrolipoyllysine-residue succinyltransferase] S-succinyldihydrolipoyllysine (R02570, EC 2.3.1.61). Catalysed by 2-oxoglutarate dehydrogenase E2 component (dihydrolipoamide succinyltransferase): NONO_c49980; multifunctional 2-oxoglutarate metabolism enzyme: kgd.
6. Enzyme N6-(dihydrolipoyl)lysine => Enzyme N6-(lipoyl)lysine. Enzyme N6-(dihydrolipoyl)lysine + NAD+ <=> Enzyme N6-(lipoyl)lysine + NADH + H+ (R07618, EC 1.8.1.4). Catalysed by dihydrolipoyl dehydrogenase: lpdA2 (NONO_c51110), NONO_c71260.
Alternative to steps 4-5: 2-Oxoglutarate <=> Succinyl-CoA. 2 Reduced ferredoxin + Succinyl-CoA + CO2 + 2 H+ <=> 2 Oxidized ferredoxin + 2-Oxoglutarate + CoA (R01197, EC 1.2.7.11, 1.2.7.3). Catalysed by 2-oxoglutarate/2-oxoacid ferredoxin oxidoreductase subunit alpha: NONO_c45590; 2-oxoglutarate/2-oxoacid ferredoxin oxidoreductase subunit beta: NONO_c45580.
7. Succinyl-CoA <=> Succinate. ATP + Succinate + CoA <=> ADP + Orthophosphate + Succinyl-CoA (R00405, EC 6.2.1.5). Catalysed by succinyl-CoA synthetase alpha subunit: sucD (NONO_c68000); succinyl-CoA synthetase beta subunit: sucC (NONO_c68010).
8. Succinate <=> Fumarate. Quinone + Succinate <=> Hydroquinone + Fumarate (R02164, EC 1.3.5.1). Catalysed by succinate dehydrogenase flavoprotein subunit: sdhA (NONO_c11120), NONO_c75630; succinate dehydrogenase iron-sulfur subunit: sdhB (NONO_c11110), NONO_c75640; succinate dehydrogenase cytochrome b subunit: sdhC (NONO_c11140); succinate dehydrogenase membrane anchor subunit: sdhD (NONO_c11130).
9. Fumarate <=> (S)-Malate. (S)-Malate <=> Fumarate + H2O (R01082, EC 4.2.1.2). Catalysed by fumarate hydratase, class I: fumA (NONO_c33690); fumarate hydratase, class II: fumC (NONO_c65380).
10. (S)-Malate => Oxaloacetate. (S)-Malate + NAD+ <=> Oxaloacetate + NADH + H+ (R00342, EC 1.1.1.37). Catalysed by malate dehydrogenase: mdh (NONO_c45650). Alternatively: (S)-Malate + Quinone <=> Oxaloacetate + Hydroquinone (R00361, EC 1.1.5.4). Catalysed by malate dehydrogenase (quinone): NONO_c55240, NONO_c65580.

[Methylcitrate cycle (module M00982, complete in this genome)]
1. Oxaloacetate + Propanoyl-CoA <=> 2-Methylcitrate. 2-Methylcitrate + CoA <=> Propanoyl-CoA + Oxaloacetate + H2O (R00931, EC 2.3.3.5). Catalysed by 2-methylcitrate synthase: prpC1, prpC2.
2. 2-Methylcitrate => 2-Methyl-trans-aconitate. Reaction R11263. No gene is listed for this step.
3. 2-Methyl-trans-aconitate => (Z)-But-2-ene-1,2,3-tricarboxylate. Reaction R11264. No gene is listed for this step.
Alternative to steps 2-3: 2-Methylcitrate => (Z)-But-2-ene-1,2,3-tricarboxylate. 2-Methylcitrate <=> (Z)-But-2-ene-1,2,3-tricarboxylate + H2O (R04424, EC 4.2.1.79). Catalysed by 2-methylcitrate dehydratase: prpD1 (NONO_c35960), prpD2 (NONO_c62610).
4. (Z)-But-2-ene-1,2,3-tricarboxylate <=> (2S,3R)-3-Hydroxybutane-1,2,3-tricarboxylate. (2S,3R)-3-Hydroxybutane-1,2,3-tricarboxylate <=> (Z)-But-2-ene-1,2,3-tricarboxylate + H2O (R04425, EC 4.2.1.99). Catalysed by aconitate hydratase A / 2-methylisocitrate dehydratase: acnA.
5. (2S,3R)-3-Hydroxybutane-1,2,3-tricarboxylate <=> Succinate. (2S,3R)-3-Hydroxybutane-1,2,3-tricarboxylate <=> Pyruvate + Succinate (R00409, EC 4.1.3.30). Catalysed by isocitrate/methylisocitrate lyase: aceA (NONO_c70960); methylisocitrate lyase: prpB1 (NONO_c35970), prpB2 (NONO_c62600).
6. Succinate <=> Fumarate. Reaction R02164 (sdhA, NONO_c75630, sdhB, NONO_c75640, sdhC, sdhD), as in step 8 of module M00009.
7. Fumarate <=> (S)-Malate. Reaction R01082 (fumA, fumC), as in step 9 of module M00009.
8. (S)-Malate => Oxaloacetate. Reaction R00342 (mdh), as in step 10 of module M00009. Alternatively: Reaction R00361 (NONO_c55240, NONO_c65580), as in step 10 of module M00009.

[Glyoxylate cycle (module M00012, complete in this genome)]
1. Acetyl-CoA + Oxaloacetate <=> Citrate. Reaction R00351 (gltA, NONO_c07160, NONO_c22690, prpC1, prpC2), as in step 1 of module M00009.
2. Citrate => cis-Aconitate. Reaction R01325 (acnA, NONO_c43680), as in step 2 of module M00009.
3. cis-Aconitate => Isocitrate. Reaction R01900 (acnA, NONO_c43680), as in step 2 of module M00009.
4. Isocitrate => Glyoxylate. Isocitrate <=> Succinate + Glyoxylate (R00479, EC 4.1.3.1). Catalysed by isocitrate/methylisocitrate lyase: aceA.
5. Acetyl-CoA + Glyoxylate <=> (S)-Malate. (S)-Malate + CoA <=> Acetyl-CoA + H2O + Glyoxylate (R00472, EC 2.3.3.9). Catalysed by malate synthase: glcB (NONO_c32160).
6. (S)-Malate <=> Oxaloacetate. Reaction R00342 (mdh), as in step 10 of module M00009.

[Glycine cleavage system (module M00621, complete in this genome)]
1. Glycine + Lipoylprotein <=> [Protein]-S8-aminomethyldihydrolipoyllysine + CO2 (R03425, EC 1.4.4.2). Catalysed by glycine cleavage system P protein (glycine dehydrogenase): gcvP (NONO_c31900).
2. [Protein]-S8-aminomethyldihydrolipoyllysine + Tetrahydrofolate <=> Dihydrolipoylprotein + 5,10-Methylenetetrahydrofolate + Ammonia (R04125, EC 2.1.2.10). Catalysed by glycine cleavage system T protein (aminomethyltransferase): NONO_c22820.
3. Dihydrolipoylprotein => Lipoylprotein. Dihydrolipoylprotein + NAD+ <=> Lipoylprotein + NADH + H+ (R03815, EC 1.8.1.4). Catalysed by dihydrolipoyl dehydrogenase: lpdA2, NONO_c71260.
4. From the substrate of step 2: Glycine + Tetrahydrofolate => Ammonia + 5,10-Methylenetetrahydrofolate. Glycine + Tetrahydrofolate + NAD+ <=> 5,10-Methylenetetrahydrofolate + Ammonia + CO2 + NADH + H+ (R01221, EC 1.4.1.27). Catalysed by glycine cleavage system P protein (glycine dehydrogenase): gcvP; dihydrolipoyl dehydrogenase: lpdA2, NONO_c71260; glycine cleavage system T protein (aminomethyltransferase): NONO_c22820; glycine cleavage system H protein: gcvH (NONO_c31850).

[Serine biosynthesis, glycerate-3P => serine (module M00020, complete in this genome)]
1. 3-Phospho-D-glycerate => 3-Phosphonooxypyruvate. 3-Phospho-D-glycerate + NAD+ <=> 3-Phosphonooxypyruvate + NADH + H+ (R01513, EC 1.1.1.95). Catalysed by D-3-phosphoglycerate dehydrogenase / 2-oxoglutarate reductase: serA (NONO_c56850).
2. 3-Phosphonooxypyruvate => O-Phospho-L-serine. O-Phospho-L-serine + 2-Oxoglutarate <=> 3-Phosphonooxypyruvate + L-Glutamate (R04173, EC 2.6.1.52). Catalysed by phosphoserine aminotransferase: serC (NONO_c07190).
3. O-Phospho-L-serine => L-Serine. O-Phospho-L-serine + H2O <=> L-Serine + Orthophosphate (R00582, EC 3.1.3.3). Catalysed by phosphoserine phosphatase: serB (NONO_c19700).

[Propanoyl-CoA metabolism, propanoyl-CoA => succinyl-CoA (module M00741, complete in this genome)]
1. Propanoyl-CoA => (S)-Methylmalonyl-CoA. ATP + Propanoyl-CoA + HCO3- <=> ADP + Orthophosphate + (S)-Methylmalonyl-CoA (R01859, EC 6.4.1.3). Catalysed by acetyl-CoA/propionyl-CoA/long-chain acyl-CoA carboxylase, biotin carboxylase, biotin carboxyl carrier protein: NONO_c10710, NONO_c11500, NONO_c50500; acetyl-CoA/propionyl-CoA carboxylase carboxyl transferase subunit: NONO_c20810; propionyl-CoA/long-chain acyl-CoA carboxylase carboxyl transferase subunit: NONO_c11450; acyl-CoA carboxylase epsilon subunit: NONO_c11460.
2. (S)-Methylmalonyl-CoA => (R)-Methylmalonyl-CoA. (R)-Methylmalonyl-CoA <=> (S)-Methylmalonyl-CoA (R02765, EC 5.1.99.1). Catalysed by methylmalonyl-CoA/ethylmalonyl-CoA epimerase: NONO_c12700, NONO_c27420.
3. (R)-Methylmalonyl-CoA <=> Succinyl-CoA (R00833, EC 5.4.99.2). Catalysed by methylmalonyl-CoA mutase: mutB (NONO_c41040), mutA (NONO_c41050); methylmalonyl-CoA mutase, N-terminal domain: NONO_c41590; methylmalonyl-CoA mutase, C-terminal domain: NONO_c41580.

[Phosphate acetyltransferase-acetate kinase pathway, acetyl-CoA => acetate (module M00579, complete in this genome)]
1. Acetyl-CoA <=> Acetyl phosphate. Acetyl-CoA + Orthophosphate <=> CoA + Acetyl phosphate (R00230, EC 2.3.1.8). Catalysed by phosphate acetyltransferase: pta (NONO_c72130).
2. Acetyl phosphate <=> Acetate. ATP + Acetate <=> ADP + Acetyl phosphate (R00315, EC 2.7.2.1). Catalysed by acetate kinase: ackA (NONO_c72120).

[Reductive citrate cycle (Arnon-Buchanan cycle) (module M00173, partly present)]
1. Acetyl-CoA <=> Pyruvate. 2 Reduced ferredoxin + Acetyl-CoA + CO2 + 2 H+ <=> 2 Oxidized ferredoxin + Pyruvate + CoA (R01196, EC 1.2.7.11). Catalysed by 2-oxoglutarate/2-oxoacid ferredoxin oxidoreductase subunit alpha: NONO_c45590; 2-oxoglutarate/2-oxoacid ferredoxin oxidoreductase subunit beta: NONO_c45580.
2. Pyruvate => Phosphoenolpyruvate. ATP + Pyruvate + H2O <=> AMP + Phosphoenolpyruvate + Orthophosphate (R00199, EC 2.7.9.2). Catalysed by pyruvate, water dikinase: NONO_c48870. Alternatively: ATP + Pyruvate + Orthophosphate <=> AMP + Phosphoenolpyruvate + Diphosphate (R00206, EC 2.7.9.1). Catalysed by pyruvate, orthophosphate dikinase: NONO_c58960.
3. Phosphoenolpyruvate => Oxaloacetate. Orthophosphate + Oxaloacetate <=> H2O + Phosphoenolpyruvate + CO2 (R00345, EC 4.1.1.31). Catalysed by phosphoenolpyruvate carboxylase: ppc (NONO_c53380).
Alternative to steps 2-3: Pyruvate => Oxaloacetate. ATP + Pyruvate + HCO3- <=> ADP + Orthophosphate + Oxaloacetate (R00344, EC 6.4.1.1). Catalysed by pyruvate carboxylase: pyc1 (NONO_c56530), pyc2 (NONO_c62580).
4. Oxaloacetate <=> (S)-Malate. Reaction R00342 (mdh), as in step 10 of module M00009.
5. (S)-Malate <=> Fumarate. Reaction R01082 (fumA, fumC), as in step 9 of module M00009.
6. Fumarate <=> Succinate. Reaction R02164 (sdhA, NONO_c75630, sdhB, NONO_c75640, sdhC, sdhD), as in step 8 of module M00009.
7. Succinate <=> Succinyl-CoA. Reaction R00405 (sucD, sucC), as in step 7 of module M00009.
8. Succinyl-CoA <=> 2-Oxoglutarate. Reaction R01197 (NONO_c45590, NONO_c45580), as in the alternative to steps 4-5 of module M00009.
9. 2-Oxoglutarate <=> Isocitrate. Reaction R00267 (icd), as in step 3 of module M00009.
10. Isocitrate => cis-Aconitate. Reaction R01900 (acnA, NONO_c43680), as in step 2 of module M00009.
11. cis-Aconitate => Citrate. Reaction R01325 (acnA, NONO_c43680), as in step 2 of module M00009.
12. Citrate => (3S)-Citryl-CoA. Reaction R01322. No gene is listed for this step.
13. (3S)-Citryl-CoA => Oxaloacetate + Acetyl-CoA. Reaction R00354. No gene is listed for this step.

[Further reactions]
Acetyl-CoA => Malonyl-CoA. ATP + Acetyl-CoA + HCO3- <=> ADP + Orthophosphate + Malonyl-CoA (R00742, EC 6.4.1.2). Catalysed by acetyl-CoA carboxylase biotin carboxyl carrier protein: NONO_c13920; acetyl-CoA/propionyl-CoA/long-chain acyl-CoA carboxylase, biotin carboxylase, biotin carboxyl carrier protein: NONO_c10710, NONO_c11500, NONO_c50500; acetyl-CoA/propionyl-CoA carboxylase carboxyl transferase subunit: NONO_c20810.
3-Hydroxypropionyl-CoA => Propenoyl-CoA. 3-Hydroxypropionyl-CoA <=> Propenoyl-CoA + H2O (R03045, EC 4.2.1.17). Catalysed by 3-hydroxyacyl-CoA dehydrogenase / enoyl-CoA hydratase / 3-hydroxybutyryl-CoA epimerase: NONO_c02870, NONO_c43850.
2-Methylfumaryl-CoA <=> 3-Methylfumaryl-CoA (R09283, EC 5.4.1.3). Catalysed by 2-methylfumaryl-CoA isomerase: NONO_c28540, NONO_c32800.
3-Methylfumaryl-CoA => (3S)-Citramalyl-CoA. 3-Methylfumaryl-CoA + H2O <=> (3S)-Citramalyl-CoA (R09282, EC 4.2.1.153). Catalysed by 3-methylfumaryl-CoA hydratase: NONO_c28430, NONO_c33480.
Crotonoyl-CoA <=> (S)-3-Hydroxybutanoyl-CoA. (S)-3-Hydroxybutanoyl-CoA <=> Crotonoyl-CoA + H2O (R03026, EC 4.2.1.150, 4.2.1.17). Catalysed by short-chain-enoyl-CoA hydratase: NONO_c26810; 3-hydroxyacyl-CoA dehydrogenase / enoyl-CoA hydratase / 3-hydroxybutyryl-CoA epimerase: NONO_c02870, NONO_c43850.
(S)-3-Hydroxybutanoyl-CoA <=> Acetoacetyl-CoA. (S)-3-Hydroxybutanoyl-CoA + NAD+ <=> Acetoacetyl-CoA + NADH + H+ (R01975, EC 1.1.1.35). Catalysed by 3-hydroxyacyl-CoA dehydrogenase / enoyl-CoA hydratase / 3-hydroxybutyryl-CoA epimerase: NONO_c02870, NONO_c43850.
Acetoacetyl-CoA <=> Acetyl-CoA. 2 Acetyl-CoA <=> CoA + Acetoacetyl-CoA (R00238, EC 2.3.1.9). Catalysed by acetyl-CoA C-acetyltransferase: NONO_c02860, NONO_c05180, NONO_c05320, NONO_c05350, NONO_c12710, NONO_c26290, bktB (NONO_c27650), phbA (NONO_c28470), NONO_c33470, NONO_c36090, NONO_c37230, NONO_c38130, NONO_c38180, NONO_c42070, NONO_c43860, NONO_c50460, NONO_c50780, NONO_c65720, NONO_c74120.
(2S)-Ethylmalonyl-CoA <=> (2R)-Ethylmalonyl-CoA (R09979, EC 5.1.99.1). Catalysed by methylmalonyl-CoA/ethylmalonyl-CoA epimerase: NONO_c12700, NONO_c27420.
D-Ribulose 1,5-bisphosphate => 2-Phosphoglycolate + 3-Phospho-D-glycerate. D-Ribulose 1,5-bisphosphate + Oxygen <=> 3-Phospho-D-glycerate + 2-Phosphoglycolate (R03140, EC 4.1.1.39). Catalysed by ribulose-bisphosphate carboxylase large chain: rbcL; ribulose-bisphosphate carboxylase small chain: rbcS.
Hydrogen peroxide => Oxygen. 2 Hydrogen peroxide <=> Oxygen + 2 H2O (R00009, EC 1.11.1.6). Catalysed by catalase: katA1 (NONO_c03180), katA2 (NONO_c26410).
Glycine => L-Serine. 5,10-Methylenetetrahydrofolate + Glycine + H2O <=> Tetrahydrofolate + L-Serine (R00945, EC 2.1.2.1). Catalysed by glycine hydroxymethyltransferase: glyA1 (NONO_c62640), glyA2 (NONO_c65460).
(S)-Malate <=> Pyruvate. (S)-Malate + NAD+ <=> Pyruvate + CO2 + NADH + H+ (R00214, EC 1.1.1.38). Catalysed by malate dehydrogenase (oxaloacetate-decarboxylating): NONO_c64080.
5,10-Methylenetetrahydromethanopterin => 5-Methyl-5,6,7,8-tetrahydromethanopterin. 5,10-Methylenetetrahydromethanopterin + Reduced coenzyme F420 <=> 5-Methyl-5,6,7,8-tetrahydromethanopterin + Coenzyme F420 (R04464, EC 1.5.98.2). Catalysed by 5,10-methylenetetrahydromethanopterin reductase: NONO_c47850, NONO_c58860.
Acetate => Acetyl-CoA. ATP + Acetate + CoA <=> AMP + Diphosphate + Acetyl-CoA (R00235, EC 6.2.1.1). Catalysed by acetyl-CoA synthetase: acsA1 (NONO_c03820), NONO_c17190, acsA2 (NONO_c27820), acsA3 (NONO_c28300), acsA4 (NONO_c36000).
10-Formyltetrahydrofolate => 5,10-Methenyltetrahydrofolate. 5,10-Methenyltetrahydrofolate + H2O <=> 10-Formyltetrahydrofolate + H+ (R01655, EC 3.5.4.9). Catalysed by methylenetetrahydrofolate dehydrogenase (NADP+) / methenyltetrahydrofolate cyclohydrolase: folD (NONO_c32740); methenyltetrahydrofolate cyclohydrolase: NONO_c32760.
5,10-Methenyltetrahydrofolate => 5,10-Methylenetetrahydrofolate. 5,10-Methylenetetrahydrofolate + NADP+ <=> 5,10-Methenyltetrahydrofolate + NADPH (R01220, EC 1.5.1.5). Catalysed by methylenetetrahydrofolate dehydrogenase (NADP+) / methenyltetrahydrofolate cyclohydrolase: folD.
5,10-Methylenetetrahydrofolate => 5-Methyltetrahydrofolate. 5-Methyltetrahydrofolate + NAD+ <=> 5,10-Methylenetetrahydrofolate + NADH + H+ (R07168, EC 1.5.1.54). Catalysed by methylenetetrahydrofolate reductase (NADH): metF1 (NONO_c23500), metF2 (NONO_c62630).
Propanoyl-CoA => Propenoyl-CoA. Propanoyl-CoA + Oxygen <=> Propenoyl-CoA + Hydrogen peroxide (R12356, EC 1.3.3.6). Catalysed by acyl-CoA oxidase: NONO_c31800, NONO_c73860.
3-Oxopropanoate => Acetyl-CoA. 3-Oxopropanoate + CoA + NAD+ <=> Acetyl-CoA + CO2 + NADH + H+ (R00705, EC 1.2.1.18, 1.2.1.27). Catalysed by malonate-semialdehyde dehydrogenase (acetylating) / methylmalonate-semialdehyde dehydrogenase: NONO_c12130, iolA (NONO_c26590), mmsA (NONO_c41620).
3-Oxopropanoate => Acetyl-CoA. 3-Oxopropanoate + CoA + NADP+ <=> Acetyl-CoA + CO2 + NADPH + H+ (R00706, EC 1.2.1.18). Catalysed by malonate-semialdehyde dehydrogenase (acetylating) / methylmalonate-semialdehyde dehydrogenase: NONO_c12130, iolA, mmsA.
O-Acetyl-L-serine + Hydrogen sulfide => L-Cysteine. O-Acetyl-L-serine + Hydrogen sulfide <=> L-Cysteine + Acetate (R00897, EC 2.5.1.47). Catalysed by cysteine synthase: NONO_c69940.
D-Ribose 5-phosphate <=> 5-Phospho-alpha-D-ribose 1-diphosphate. ATP + D-Ribose 5-phosphate <=> AMP + 5-Phospho-alpha-D-ribose 1-diphosphate (R01049, EC 2.7.6.1). Catalysed by ribose-phosphate pyrophosphokinase: NONO_c35250, prs (NONO_c66310).
2-Oxoglutarate <=> L-Glutamate. L-Glutamate + NADP+ + H2O <=> 2-Oxoglutarate + Ammonia + NADPH + H+ (R00248, EC 1.4.1.3). Catalysed by glutamate dehydrogenase (NAD(P)+): NONO_c43600.
Pyruvate => Acetyl-CoA. Pyruvate + CoA + NAD+ <=> Acetyl-CoA + CO2 + NADH + H+ (R00209, EC 1.2.1.104). Catalysed by pyruvate dehydrogenase E1 component subunit alpha: pdhA2 (NONO_c51120); pyruvate dehydrogenase E1 component subunit beta: pdhB2 (NONO_c51130); pyruvate dehydrogenase E1 component: aceE (NONO_c20860), NONO_c49990; dihydrolipoyl dehydrogenase: lpdA2, NONO_c71260; pyruvate dehydrogenase E2 component (dihydrolipoyllysine-residue acetyltransferase): NONO_c21950, pdhC2 (NONO_c51140).
Butanoyl-CoA => Crotonoyl-CoA. Butanoyl-CoA + FAD <=> FADH2 + Crotonoyl-CoA (R01175, EC 1.3.3.6). Catalysed by acyl-CoA oxidase: NONO_c31800, NONO_c73860.
Crotonoyl-CoA => Butanoyl-CoA. Butanoyl-CoA + NADP+ <=> Crotonoyl-CoA + NADPH + H+ (R09738, EC 1.3.1.86). Catalysed by crotonyl-CoA reductase: NONO_c15260.
(S)-3-Hydroxybutanoyl-CoA <=> Acetoacetyl-CoA. (S)-3-Hydroxybutanoyl-CoA + NADP+ <=> Acetoacetyl-CoA + NADPH + H+ (R01976, EC 1.1.1.157). Catalysed by 3-hydroxybutyryl-CoA dehydrogenase: NONO_c13720, NONO_c46790, fadB (NONO_c70950).
2-Oxoglutarate => Succinyl-CoA. 2-Oxoglutarate + CoA + NAD+ <=> Succinyl-CoA + CO2 + NADH + H+ (R08549, EC 1.2.1.105). Catalysed by dihydrolipoyl dehydrogenase: lpdA2, NONO_c71260; 2-oxoglutarate dehydrogenase E2 component (dihydrolipoamide succinyltransferase): NONO_c49980; multifunctional 2-oxoglutarate metabolism enzyme: kgd.
alpha-D-Glucose 6-phosphate <=> beta-D-Fructose 6-phosphate (R02740, EC 5.3.1.9). Catalysed by glucose-6-phosphate isomerase: pgi1, pgi2.
L-Serine => Ammonia + Pyruvate. L-Serine <=> Pyruvate + Ammonia (R00220, EC 4.3.1.19). Catalysed by threonine dehydratase: ilvA (NONO_c23960), NONO_c25560, NONO_c61320.
Formaldehyde => Formate. Formaldehyde + NAD+ + H2O <=> Formate + NADH + H+ (R00604, EC 1.2.1.46). Catalysed by glutathione-independent formaldehyde dehydrogenase: fdhA (NONO_c50090).
Formaldehyde => Formate. S-(Hydroxymethyl)glutathione + NAD+ <=> S-Formylglutathione + NADH + H+ (R06983, EC 1.1.1.284). Catalysed by S-(hydroxymethyl)glutathione dehydrogenase / alcohol dehydrogenase: NONO_c18250, NONO_c61490.
Formamide => Formate + Ammonia. Formamide + H2O <=> Formate + Ammonia (R00524, EC 3.5.1.49). Catalysed by formamidase: amdA (NONO_c22730).

[Modules complete in this genome]
Serine biosynthesis, glycerate-3P => serine (M00020)
Citrate cycle, first carbon oxidation, oxaloacetate => 2-oxoglutarate (M00010)
Citrate cycle, second carbon oxidation, 2-oxoglutarate => oxaloacetate (M00011)
Glyoxylate cycle (M00012)
Glycolysis, core module involving three-carbon compounds (M00002)
Pentose phosphate pathway (Pentose phosphate cycle) (M00004)
PRPP biosynthesis, ribose-5P => PRPP (M00005)
Pentose phosphate pathway, oxidative phase, glucose-6P => ribulose-5P (M00006)
Glycolysis (Embden-Meyerhof pathway), glucose => pyruvate (M00001)
Pentose phosphate pathway, non-oxidative phase, fructose-6P => ribose-5P (M00007)
Citrate cycle (TCA cycle, Krebs cycle) (M00009)
Propanoyl-CoA metabolism, propanoyl-CoA => succinyl-CoA (M00741)
Glycine cleavage system (M00621)
Phosphate acetyltransferase-acetate kinase pathway, acetyl-CoA => acetate (M00579)
CAM (Crassulacean acid metabolism), dark (M00168)
Pyruvate oxidation, pyruvate => acetyl-CoA (M00307)
Reductive pentose phosphate cycle (Calvin cycle) (M00165)
Methylcitrate cycle (M00982)
